Valine, leucine, and isoleucine metabolism in an organism or community that the file does not name
Subsystem of B_fragilis (behzadk/ParaGEM), a genome-scale metabolic model of an organism or community that the file does not name. It holds 15 reactions and 11 genes.
The model file names no subsystems; reactions are grouped by the subsystem or pathway that their identifiers have in BiGG, VMH, KEGG or MetaCyc, so a group may be only a fragment of its pathway.

reaction | equation | compartment | EC | gene rule | PMID
ACLS: Acetolactate synthase | H+ + 2 Pyruvate => (S)-2-Acetolactate + CO2 | cytosol | 2.2.1.6 | (CAH08340_1 and CAH09238_1) or (CAH09237_1 and CAH09238_1) | -
KARA1: Ketol-acid reductoisomerase (2,3-dihydroxy-3-methylbutanoate) | (R)-2,3-Dihydroxy-3-methylbutanoate + Nicotinamide adenine dinucleotide phosphate <=> (S)-2-Acetolactate + H+ + Nicotinamide adenine dinucleotide phosphate - reduced | cytosol | 1.1.1.86 | - | -
DHAD1: Dihydroxy-acid dehydratase (2,3-dihydroxy-3-methylbutanoate) | (R)-2,3-Dihydroxy-3-methylbutanoate => 3-Methyl-2-oxobutanoate + H2O | cytosol | 4.2.1.9 | CAH09239_1 | -
IPPS: 2-isopropylmalate synthase | 3-Methyl-2-oxobutanoate + Acetyl-CoA + H2O => 3-Carboxy-3-hydroxy-4-methylpentanoate + Coenzyme A + H+ | cytosol | 2.3.3.13 | CAH08960_1 or CAH08963_1 | -
IPPMIb: 2-isopropylmalate hydratase | 2-Isopropylmaleate + H2O <=> 3-Carboxy-3-hydroxy-4-methylpentanoate | cytosol | 4.2.1.33 | CAH08962_1 or (CAH08961_1 and CAH08962_1) | -
VALTA: Valine transaminase | 2-Oxoglutarate + L-Valine <=> 3-Methyl-2-oxobutanoate + L-Glutamate | cytosol | 2.6.1.6 | CAH09452_1 | -
ILETA: Isoleucine transaminase | 2-Oxoglutarate + L-Isoleucine <=> (S)-3-Methyl-2-oxopentanoate + L-Glutamate | cytosol | 2.6.1.42 | CAH09452_1 | -
LEUTA: Leucine transaminase | 2-Oxoglutarate + L-Leucine <=> 4-Methyl-2-oxopentanoate + L-Glutamate | cytosol | 2.6.1.67 | CAH09452_1 | -
IPMD: 3-isopropylmalate dehydrogenase | 3-Carboxy-2-hydroxy-4-methylpentanoate + Nicotinamide adenine dinucleotide => 3-Carboxy-4-methyl-2-oxopentanoate + H+ + Nicotinamide adenine dinucleotide - reduced | cytosol | 1.1.1.85 | CAH08959_1 | -
OMCDC: 2-Oxo-4-methyl-3-carboxypentanoate decarboxylation | 3-Carboxy-4-methyl-2-oxopentanoate + H+ => 4-Methyl-2-oxopentanoate + CO2 | cytosol | 1.1.1.85 | CAH08959_1 (can also be spontaneous) | -
IPPMIa: 3-isopropylmalate dehydratase | 3-Carboxy-2-hydroxy-4-methylpentanoate <=> 2-Isopropylmaleate + H2O | cytosol | 4.2.1.33 | CAH08962_1 or (CAH08961_1 and CAH08962_1) | -
THRD_L: L-threonine deaminase | L-Threonine => 2-Oxobutanoate + Ammonium | cytosol | 4.3.1.19 | CAH06936_1 | -
ACHBS: 2-aceto-2-hydroxybutanoate synthase | 2-Oxobutanoate + H+ + Pyruvate => (S)-2-Aceto-2-hydroxybutanoate + CO2 | cytosol | 2.2.1.6 | (CAH08340_1 and CAH09238_1) or (CAH09237_1 and CAH09238_1) | -
KARA2: Ketol-acid reductoisomerase (2-Acetolactate) | (S)-2-Aceto-2-hydroxybutanoate + H+ + Nicotinamide adenine dinucleotide phosphate - reduced <=> (R)-2,3-Dihydroxy-3-methylpentanoate + Nicotinamide adenine dinucleotide phosphate | cytosol | 1.1.1.86 | - | -
DHAD2: Dihydroxy-acid dehydratase (2,3-dihydroxy-3-methylpentanoate) | (R)-2,3-Dihydroxy-3-methylpentanoate => (S)-3-Methyl-2-oxopentanoate + H2O | cytosol | 4.2.1.9 | CAH09239_1 | -

Genes: CAH08340_1, CAH09238_1, CAH09237_1, CAH09239_1, CAH09452_1, CAH08959_1, CAH08962_1, CAH08961_1, CAH08960_1, CAH08963_1, CAH06936_1